Tropane, piperidine and pyridine alkaloid biosynthesis in Haemophilus parainfluenzae (strain T3T1)
Subsystem of Path2Models BMID000000141154, a genome-scale metabolic model of Haemophilus parainfluenzae (strain T3T1). It holds 3 reactions and 4 genes.
The model assigns no subsystems; reactions are grouped by the KEGG pathway of their KEGG reaction, so a group may be only a fragment of its pathway. Arrows are two-way because the pipeline did not curate directions.

1. L-Phenylalanine:2-oxoglutarate aminotransferase, EC 2.6.1.1, 2.6.1.24, 2.6.1.42, 2.6.1.5, 2.6.1.57, 2.6.1.58, 2.6.1.60, 2.6.1.7, 2.6.1.9
   2-oxoglutarate + L-phenylalanine ⇌ keto-phenylpyruvate + L-glutamate  (intracellular)
   Genes: PARA_13590 or PARA_16700 or MetaCyc_GH07_1709_MONOMER
   KEGG R00694

2. L-phenylalanine:pyruvate aminotransferase, EC 2.6.1.58
   pyruvate + L-phenylalanine ⇌ keto-phenylpyruvate + L-alanine zwitterion  (intracellular)
   Genes: PARA_13590 or PARA_16700
   KEGG R00692

3. (E)-cinnamoyl-CoA:(R)-phenyllactate CoA-transferase, EC 2.8.3.17
   (R)-3-phenyllactate + (E)-cinnamoyl-CoA(4-) ⇌ (R)-phenyllactoyl-CoA(4-) + (2E)-3-phenylprop-2-enoate  (intracellular)
   Genes: MetaCyc_GH07_454_MONOMER
   KEGG R07796